One subsystem of Prokaryote_Universal (emmamglass/reconstructor), a genome-scale metabolic model of an organism or community that the file does not name: 63 reactions.
The model file names no subsystems; reactions are grouped by the subsystem or pathway that their identifiers have in BiGG, VMH, KEGG or MetaCyc, so a group may be only a fragment of its pathway.

1. Arachidonate:oxygen oxidoreductase, EC 1.14.99.1
   2 O2 + Arachidonate ⇌ PGG2  (cytosol)

2. Arachidonate:oxygen 15-oxidoreductase, EC 1.13.11.33
   O2 + Arachidonate → 15(S)-HPETE  (cytosol)

3. Glutathione: 15-HPETE oxidoreductase, EC 1.11.1.9
   2 GSH + 15(S)-HPETE → H2O + Oxidized glutathione + 15(S)-HETE  (cytosol)

4. (15S)-15-Hydroxy-5,8,11-Cis-13-Trans-Icosatetraenoate:Nad+ 15-Oxidoreductase, EC 1.1.1.232
   NAD + 15(S)-HETE ⇌ NADH + H+ + 15-OxoETE  (cytosol)

5. (15S)-15-Hydroxy-5,8,11-Cis-13-Trans-Icosatetraenoate:Nadp+ 15-Oxidoreductase, EC 1.1.1.232
   NADP + 15(S)-HETE ⇌ NADPH + H+ + 15-OxoETE  (cytosol)

6. rxn04848, EC 1.14.14.1
   15(S)-HPETE → 15H-11,12-EETA  (cytosol)

7. rxn04849, EC 1.14.14.1
   15(S)-HPETE → 11H-14,15-EETA  (cytosol)

8. Arachidonate:oxygen 8-oxidoreductase, EC 1.13.11.40
   O2 + Arachidonate → 8(R)-HPETE  (cytosol)

9. Arachidonate:oxygen 5-oxidoreductase, EC 1.13.11.34
   O2 + Arachidonate → 5(S)-HPETE  (cytosol)

10. arachidonate:oxygen 5-oxidoreductase, EC 1.13.11.34
   5(S)-HPETE → H2O + LTA4  (cytosol)

11. (7E,9E,11Z,14Z)-(5S,6S)-5,6-Epoxyicosa-7,9,11,14-Tetraenoate:Glutathione Leukotriene-Transferase (Epoxide-Ring-Opening), EC 4.4.1.20
   GSH + LTA4 ⇌ Leukotriene C4  (cytosol)

12. (5-Glutamyl)-peptide:amino-acid 5-glutamyltransferase, EC 2.3.2.2
   Leukotriene C4 + Amino acid ⇌ LTD4 + 5-L-Glutamyl amino acid  (cytosol)

13. rxn03427, EC 2.3.2.-, 3.4.13.19
   H2O + LTD4 ⇌ Glycine + LTE4  (cytosol)

14. (7E,9E,11Z,14Z)-(5S,6R)-6-(Cystein-S-Yl)-5-Hydroxyicosa-7,9,11,14-Tetraenoate,Nadph:Oxygen Oxidoreductase (20-Hydroxylating), EC 1.14.13.34
   NADPH + O2 + H+ + LTE4 → H2O + NADP + 20-OH-LTE4  (cytosol)

15. rxn03523, EC 2.3.2.-
   L-Glutamate + LTE4 ⇌ H2O + LTF4  (cytosol)

16. Glutathione: 5-HPETE oxidoreductase, EC 1.11.1.9
   2 GSH + 5(S)-HPETE → H2O + Oxidized glutathione + 5-HETE  (cytosol)

17. arachidonate:oxygen 12-oxidoreductase, EC 1.13.11.31
   O2 + Arachidonate → 12(S)-HPETE  (cytosol)

18. 12-HPETE hydroxymutase, EC 5.4.4.-
   12(S)-HPETE → Hepoxilin A3  (cytosol)

19. 12-HPETE hydroxymutase, EC 5.4.4.-
   12(S)-HPETE → Hepoxilin B3  (cytosol)

20. 12-Hpete Hydroxymutase, EC 5.4.4.7
   12(S)-HPETE → (5Z,8R,9E)-8-hydroxy-10-{(2S,3S)-3-[(2Z)-oct-2-en-1-yl]oxiran-2-yl}deca-5,9-dienoate  (cytosol)

21. Hepoxilin A3 hydrolase, EC 3.3.2.7
   H2O + (5Z,8R,9E)-8-hydroxy-10-{(2S,3S)-3-[(2Z)-oct-2-en-1-yl]oxiran-2-yl}deca-5,9-dienoate ⇌ (5Z,9E,11R,12S,14Z)-8,11,12-trihydroxyicosa-5,9,14-trienoate  (cytosol)

22. (5Z,13E)-(15S)-9Alpha,11Alpha-Epidioxy-15-Hydroxyprosta-5,13-Thromboxane-A2-Isomerase, EC 5.3.99.5
   Thromboxane A2 → Prostaglandin H2  (cytosol)

23. (5Z,13E)-(15S)-9Alpha,11Alpha-Epidioxy-15-Hydroxyprosta-5,13- Dienoate E-Isomerase, EC 5.3.99.3
   Prostaglandin H2 ⇌ Dinoprostone  (cytosol)

24. (5Z,13E)-(15S)-9Alpha,11Alpha,15-Trihydroxyprosta-5,13-Dienoate:Nadp+ 9-Oxidoreductase, EC 1.1.1.184, 1.1.1.189
   NADP + PGF2a ⇌ NADPH + H+ + Dinoprostone  (cytosol)

25. rxn01882
   Dinoprostone → H2O + PGA2  (cytosol)

26. rxn03428
   PGA2 → PGC2  (cytosol)

27. rxn03429
   PGC2 → PGB2  (cytosol)

28. (5Z,13E)-(15S)-9alpha,11alpha,15-trihydroxyprosta-5,13-, EC 1.1.1.184, 1.1.1.189
   NADPH + H+ + Dinoprostone ⇌ NADP + PGF2a  (cytosol)

29. (5Z,13E)-(15S)-9Alpha,11Alpha,15-Trihydroxyprosta-5,13-Dienoate:Nad+ 15-Oxidoreductase, EC 1.1.1.141, 1.1.1.196
   NAD + PGF2a ⇌ NADH + H+ + 15-Keto-PGF2a  (cytosol)

30. thioredoxin:(5Z,9alpha,11alpha,13E,15S)-9,11-epidioxy-15-hydroxy-prosta-5,13-dienoate oxidoreductase, EC 1.11.1.20
   Prostaglandin H2 + trdrd ⇌ PGF2a + trdox  (cytosol)

31. (5Z,13E)-(15S)-9alpha,11alpha,15-trihydroxyprosta-5,13-, EC 1.1.1.184, 1.1.1.189
   NADPH + H+ + Dinoprostone ⇌ NADP + PGF2a  (cytosol)

32. Prostaglandin-E Synthase, EC 5.3.99.3
   Prostaglandin H2 ⇌ Dinoprostone  (cytosol)

33. (5Z,13E)-(15S)-9Alpha,11Alpha-Epidioxy-15-Hydroxyprosta-5,13- Dienoate D-Isomerase, EC 5.3.99.2
   Prostaglandin H2 ⇌ Prostaglandin D2  (cytosol)

34. rxn02019
   Prostaglandin D2 → H2O + PGJ2  (cytosol)

35. rxn03430
   PGJ2 ⇌ delta-12-PGJ2  (cytosol)

36. rxn04870
   delta-12-PGJ2 ⇌ H2O + 15-Deoxy-PGJ2  (cytosol)

37. 11-epi-Prostaglandin F2alpha:NADP+ 11-oxidoreductase, EC 1.1.1.188
   NADP + 11-epi-PGF2a ⇌ NADPH + H+ + Prostaglandin D2  (cytosol)

38. (5Z,13E)-(15S)-9Alpha,11Alpha-Epidioxy-15-Hydroxyprosta-5,13-, EC 5.3.99.2
   Prostaglandin H2 ⇌ Prostaglandin D2  (cytosol)

39. (5Z,13E)-(15S)-9Alpha,11Alpha-Epidioxy-15-Hydroxyprosta-5,13- Dienoate 6-Isomerase, EC 5.3.99.4
   Prostaglandin H2 ⇌ PGI2  (cytosol)

40. rxn02514
   H2O + PGI2 → 6-Keto-PGF1a  (cytosol)

41. (7E,9E,11Z,14Z)-(5S,6S)-5,6-Epoxyicosa-7,9,11,14-Tetraenoate Hydrolase, EC 3.3.2.6
   Leukotriene B4 → H2O + LTA4  (cytosol)

42. (6Z,8E,10E,14Z)-(5S,12R)-5,12-Dihydroxyicosa-6,8,10,14-Tetraenoate,Nadph:Oxygen Oxidoreductase (20-Hydroxylating), EC 1.14.13.30
   NADPH + O2 + H+ + Leukotriene B4 → H2O + NADP + 20-OH-LTB4  (cytosol)

43. rxn02734
   H2O + Thromboxane A2 ⇌ Thromboxane B2  (cytosol)

44. rxn04838, EC 3.3.2.-
   LXA4 → H2O + 5,6-Epoxytetraene  (cytosol)

45. rxn04839, EC 3.3.2.-
   LXB4 → H2O + 5,6-Epoxytetraene  (cytosol)

46. Hepoxilin B3 hydrolase, EC 3.3.2.-
   Trioxilin B3 → H2O + Hepoxilin B3  (cytosol)

47. Arachidonate: oxygen 12-oxidoreductase, EC 1.13.11.-
   O2 + Arachidonate → 12(R)-HPETE  (cytosol)

48. Arachidonic acid:oxygen 1-oxidoreductase, EC 1.14.15.3
   NADPH + O2 + H+ + Arachidonate → H2O + NADP + 20-HETE  (cytosol)

49. rxn04850, EC 1.14.14.1
   11,12,15-THETA → H2O + 15H-11,12-EETA  (cytosol)

50. rxn04851, EC 1.14.14.1
   11,14,15-THETA → H2O + 11H-14,15-EETA  (cytosol)

51. rxn04852, EC 1.14.14.1
   NADPH + O2 + H+ + Arachidonate → H2O + NADP + 19(S)-HETE  (cytosol)

52. Arachidonate: oxygen 11-oxidoreductase, EC 1.13.11.-
   O2 + Arachidonate → 11(R)-HPETE  (cytosol)

53. rxn04854, EC 1.14.14.1
   NADPH + O2 + H+ + Arachidonate → H2O + NADP + 14,15-EET  (cytosol)

54. Arachidonate:oxygen 9-oxidoreductase, EC 1.13.11.-
   O2 + Arachidonate → 9(S)-HPETE  (cytosol)

55. rxn04856, EC 1.14.14.1
   NADPH + O2 + H+ + Arachidonate → H2O + NADP + 11,12-EET  (cytosol)

56. rxn04857, EC 1.14.14.1
   NADPH + O2 + H+ + Arachidonate → H2O + NADP + 8,9-EET  (cytosol)

57. rxn04858, EC 1.14.14.1
   NADPH + O2 + H+ + Arachidonate → H2O + NADP + 5,6-EET  (cytosol)

58. Arachidonate:oxygen 8-oxidoreductase, EC 1.13.11.-, 1.13.11.40
   O2 + Arachidonate → 8(S)-HPETE  (cytosol)

59. rxn04860, EC 1.14.14.1
   NADPH + O2 + H+ + Arachidonate → H2O + NADP + 16(R)-HETE  (cytosol)

60. 14,15-EET hydrolase, EC 3.3.2.10
   14,15-DHET → H2O + 14,15-EET  (cytosol)

61. 11,12-EET hydrolase, EC 3.3.2.10
   11,12-DHET → H2O + 11,12-EET  (cytosol)

62. 8,9-EET hydrolase, EC 3.3.2.10
   8,9-DHET → H2O + 8,9-EET  (cytosol)

63. 5,6-EET hydrolase, EC 3.3.2.10
   5,6-DHET → H2O + 5,6-EET  (cytosol)

Subsystem: Arachidonic acid metabolism